Pathway: Other glycan degradation - Bacillus velezensis NAU-B3
KEGG pathway bamb00511
Organism: Bacillus velezensis NAU-B3 (Prokaryotes > Bacteria > Bacilli > Bacillus)
Genes are placed on KEGG's reference pathway by orthology. The organism may not use every step.
Class: Metabolism > Glycan biosynthesis and metabolism

[Genes]
lytD (BAPNAU_3487): mannosyl-glycoprotein endo-beta-N-acetylglucosaminidase [K23989; EC 3.2.1.96]
GBA (BAPNAU_1810): glucosylceramidase [K01201; EC 3.2.1.45]
